Pathway: Biosynthesis of cofactors - Brevundimonas sp. DS20
KEGG pathway brd01240
Organism: Brevundimonas sp. DS20 (Prokaryotes > Bacteria > Alphaproteobacteria > Brevundimonas)
Genes are placed on KEGG's reference pathway by orthology. The organism may not use every step.
Class: Pathway map

Tetrahydrofolate biosynthesis, GTP => THF (module M00126, complete in this genome):
1. GTP => Formamidopyrimidine nucleoside triphosphate. GTP + H2O <=> Formamidopyrimidine nucleoside triphosphate (R00428, EC 3.5.4.16). Catalysed by GTP cyclohydrolase IA: JL11_00755, JL11_14230.
2. Formamidopyrimidine nucleoside triphosphate => 2,5-Diaminopyrimidine nucleoside triphosphate. Formamidopyrimidine nucleoside triphosphate + H2O <=> 2,5-Diaminopyrimidine nucleoside triphosphate + Formate (R05046, EC 3.5.4.16). Catalysed by GTP cyclohydrolase IA: JL11_00755, JL11_14230.
3. 2,5-Diaminopyrimidine nucleoside triphosphate <=> 2,5-Diamino-6-(5'-triphosphoryl-3',4'-trihydroxy-2'-oxopentyl)-amino-4-oxopyrimidine (R05048, EC 3.5.4.16). Catalysed by GTP cyclohydrolase IA: JL11_00755, JL11_14230.
4. 2,5-Diamino-6-(5'-triphosphoryl-3',4'-trihydroxy-2'-oxopentyl)-amino-4-oxopyrimidine => 7,8-Dihydroneopterin 3'-triphosphate. 7,8-Dihydroneopterin 3'-triphosphate + H2O <=> 2,5-Diamino-6-(5'-triphosphoryl-3',4'-trihydroxy-2'-oxopentyl)-amino-4-oxopyrimidine (R04639, EC 3.5.4.16). Catalysed by GTP cyclohydrolase IA: JL11_00755, JL11_14230.
5. 7,8-Dihydroneopterin 3'-triphosphate => Dihydroneopterin phosphate. Reaction R04638. No gene is listed for this step.
6. Dihydroneopterin phosphate => 7,8-Dihydroneopterin. Reaction R04621. No gene is listed for this step.
- Alternative to steps 5-6: 7,8-Dihydroneopterin 3'-triphosphate => 7,8-Dihydroneopterin. 7,8-Dihydroneopterin 3'-triphosphate + 3 H2O <=> 7,8-Dihydroneopterin + 3 Orthophosphate (R04620, EC 3.1.3.1). Catalysed by alkaline phosphatase: JL11_04000; alkaline phosphatase D: JL11_13430, JL11_15330, JL11_15685.
7. 7,8-Dihydroneopterin => 6-(Hydroxymethyl)-7,8-dihydropterin. 7,8-Dihydroneopterin <=> Glycolaldehyde + 6-(Hydroxymethyl)-7,8-dihydropterin (R03504, EC 4.1.2.25). Catalysed by 7,8-dihydroneopterin aldolase/epimerase/oxygenase: JL11_06605.
8. 6-(Hydroxymethyl)-7,8-dihydropterin => 6-Hydroxymethyl-7,8-dihydropterin diphosphate. ATP + 6-(Hydroxymethyl)-7,8-dihydropterin <=> AMP + 6-Hydroxymethyl-7,8-dihydropterin diphosphate (R03503, EC 2.7.6.3). Catalysed by 2-amino-4-hydroxy-6-hydroxymethyldihydropteridine diphosphokinase: JL11_11160.
9. From the product of step 7: 6-(Hydroxymethyl)-7,8-dihydropterin => Dihydropteroate. 6-(Hydroxymethyl)-7,8-dihydropterin + 4-Aminobenzoate <=> Dihydropteroate + H2O (R03066, EC 2.5.1.15). Catalysed by dihydropteroate synthase: JL11_00710.
10. From the product of step 8: 6-Hydroxymethyl-7,8-dihydropterin diphosphate => Dihydropteroate. 6-Hydroxymethyl-7,8-dihydropterin diphosphate + 4-Aminobenzoate <=> Diphosphate + Dihydropteroate (R03067, EC 2.5.1.15). Catalysed by dihydropteroate synthase: JL11_00710.
11. Dihydropteroate => Dihydrofolate. ATP + Dihydropteroate + L-Glutamate <=> ADP + Orthophosphate + Dihydrofolate (R02237, EC 6.3.2.12, 6.3.2.17). Catalysed by dihydrofolate synthase / folylpolyglutamate synthase: JL11_01565.
12. Dihydrofolate <=> Tetrahydrofolate. Tetrahydrofolate + NAD+ <=> Dihydrofolate + NADH + H+ (R00936, EC 1.5.1.3). Catalysed by dihydrofolate reductase: JL11_12045. Alternatively: Tetrahydrofolate + NADP+ <=> Dihydrofolate + NADPH + H+ (R00939, EC 1.5.1.3). Catalysed by dihydrofolate reductase: JL11_12045.

Pyrimidine ribonucleotide biosynthesis, UMP => UDP/UTP,CDP/CTP (module M00052, complete in this genome):
1. UMP <=> UDP. ATP + UMP <=> ADP + UDP (R00158, EC 2.7.4.22). Catalysed by uridylate kinase: pyrH (JL11_10085).
2. UDP <=> UTP. ATP + UDP <=> ADP + UTP (R00156, EC 2.7.4.6). Catalysed by nucleoside-diphosphate kinase: ndk (JL11_13685).
3. UTP => CTP. ATP + UTP + Ammonia <=> ADP + Orthophosphate + CTP (R00571, EC 6.3.4.2). Catalysed by CTP synthase: JL11_10210. Alternatively: ATP + UTP + L-Glutamine + H2O <=> ADP + Orthophosphate + CTP + L-Glutamate (R00573, EC 6.3.4.2). Catalysed by CTP synthase: JL11_10210.
4. CTP <=> CDP. ATP + CDP <=> ADP + CTP (R00570, EC 2.7.4.6). Catalysed by nucleoside-diphosphate kinase: ndk.

Coenzyme A biosynthesis, pantothenate => CoA (module M00120, complete in this genome):
1. Pantothenate => D-4'-Phosphopantothenate. ATP + Pantothenate <=> ADP + D-4'-Phosphopantothenate (R03018, EC 2.7.1.33). Catalysed by type III pantothenate kinase: JL11_10020.
2. D-4'-Phosphopantothenate => (R)-4'-Phosphopantothenoyl-L-cysteine. CTP + D-4'-Phosphopantothenate + L-Cysteine <=> CMP + Diphosphate + (R)-4'-Phosphopantothenoyl-L-cysteine (R04231, EC 6.3.2.5). Catalysed by phosphopantothenoylcysteine decarboxylase / phosphopantothenate---cysteine ligase: JL11_04220.
3. (R)-4'-Phosphopantothenoyl-L-cysteine => Pantetheine 4'-phosphate. (R)-4'-Phosphopantothenoyl-L-cysteine <=> Pantetheine 4'-phosphate + CO2 (R03269, EC 4.1.1.36). Catalysed by phosphopantothenoylcysteine decarboxylase / phosphopantothenate---cysteine ligase: JL11_04220.
4. Pantetheine 4'-phosphate => Dephospho-CoA. ATP + Pantetheine 4'-phosphate <=> Diphosphate + Dephospho-CoA (R03035, EC 2.7.7.3). Catalysed by pantetheine-phosphate adenylyltransferase: JL11_07540.
5. Dephospho-CoA => CoA. ATP + Dephospho-CoA <=> ADP + CoA (R00130, EC 2.7.1.24). Catalysed by dephospho-CoA kinase: JL11_03330.

Adenine ribonucleotide biosynthesis, IMP => ADP,ATP (module M00049, complete in this genome):
1. IMP => N6-(1,2-Dicarboxyethyl)-AMP. GTP + IMP + L-Aspartate <=> GDP + Orthophosphate + N6-(1,2-Dicarboxyethyl)-AMP (R01135, EC 6.3.4.4). Catalysed by adenylosuccinate synthase: JL11_06315.
2. N6-(1,2-Dicarboxyethyl)-AMP => AMP. N6-(1,2-Dicarboxyethyl)-AMP <=> Fumarate + AMP (R01083, EC 4.3.2.2). Catalysed by adenylosuccinate lyase: JL11_15205.
3. AMP => ADP. ATP + AMP <=> 2 ADP (R00127, EC 2.7.4.3). Catalysed by adenylate kinase: JL11_09570.
4. ADP => ATP. ATP + NDP <=> ADP + Nucleoside triphosphate (R00331, EC 2.7.4.6). Catalysed by nucleoside-diphosphate kinase: ndk.

Lipoic acid biosynthesis, plants and bacteria, octanoyl-ACP => dihydrolipoyl-E2/H (module M00881, complete in this genome):
1. Octanoyl-[acp] => [Lipoyl-carrier protein E2]-N6-octanoyl-L-lysine. Octanoyl-[acp] + Lipoyl-carrier protein E2 <=> [Lipoyl-carrier protein E2]-N6-octanoyl-L-lysine + Acyl-carrier protein (R12427, EC 2.3.1.181). Catalysed by lipoyl(octanoyl) transferase: JL11_13255.
2. [Lipoyl-carrier protein E2]-N6-octanoyl-L-lysine => Enzyme N6-(dihydrolipoyl)lysine. [Lipoyl-carrier protein E2]-N6-octanoyl-L-lysine + [Fe-S] cluster scaffold protein carrying a [4Fe-4S]2+ cluster + 2 S-Adenosyl-L-methionine + 2 Reduced [2Fe-2S] ferredoxin + 8 H+ <=> Enzyme N6-(dihydrolipoyl)lysine + [Fe-S] cluster scaffold protein + 2 Hydrogen sulfide + 4 Fe2+ + 2 L-Methionine + 2 5'-Deoxyadenosine + 2 Oxidized [2Fe-2S] ferredoxin (R12423, EC 2.8.1.8). Catalysed by lipoyl synthase: JL11_12215.
3. From the substrate of step 1: Octanoyl-[acp] => [Glycine cleavage system H]-N6-octanoyl-L-lysine. Octanoyl-[acp] + Glycine cleavage system H <=> [Glycine cleavage system H]-N6-octanoyl-L-lysine + Acyl-carrier protein (R12428, EC 2.3.1.181). Catalysed by lipoyl(octanoyl) transferase: JL11_13255.
4. [Glycine cleavage system H]-N6-octanoyl-L-lysine => Dihydrolipoylprotein. [Glycine cleavage system H]-N6-octanoyl-L-lysine + [Fe-S] cluster scaffold protein carrying a [4Fe-4S]2+ cluster + 2 S-Adenosyl-L-methionine + 2 Reduced [2Fe-2S] ferredoxin + 8 H+ <=> Dihydrolipoylprotein + [Fe-S] cluster scaffold protein + 2 Hydrogen sulfide + 4 Fe2+ + 2 L-Methionine + 2 5'-Deoxyadenosine + 2 Oxidized [2Fe-2S] ferredoxin (R12424, EC 2.8.1.8). Catalysed by lipoyl synthase: JL11_12215.

Glutathione biosynthesis, glutamate => glutathione (module M00118, complete in this genome):
1. L-Glutamate => gamma-L-Glutamyl-L-cysteine. ATP + L-Glutamate + L-Cysteine <=> ADP + Orthophosphate + gamma-L-Glutamyl-L-cysteine (R00894, EC 6.3.2.2). Catalysed by glutamate---cysteine ligase: JL11_16230.
2. gamma-L-Glutamyl-L-cysteine => Glutathione. ATP + gamma-L-Glutamyl-L-cysteine + Glycine <=> ADP + Orthophosphate + Glutathione (R00497, EC 6.3.2.3). Catalysed by glutathione synthase: JL11_03875.

Heme biosynthesis, plants and bacteria, glutamate => heme (module M00121, partly present):
1. L-Glutamate => L-Glutamyl-tRNA(Glu). tRNA(Glu) + L-Glutamate + ATP <=> L-Glutamyl-tRNA(Glu) + Diphosphate + AMP (R05578, EC 6.1.1.17). Catalysed by glutamyl-tRNA synthetase: JL11_10155, JL11_14145.
2. L-Glutamyl-tRNA(Glu) => (S)-4-Amino-5-oxopentanoate. Reaction R04109. No gene is listed for this step.
3. (S)-4-Amino-5-oxopentanoate => 5-Aminolevulinate. Reaction R02272. No gene is listed for this step.
4. 5-Aminolevulinate => Porphobilinogen. 2 5-Aminolevulinate <=> Porphobilinogen + 2 H2O (R00036, EC 4.2.1.24). Catalysed by porphobilinogen synthase: JL11_10230.
5. Porphobilinogen => Hydroxymethylbilane. 4 Porphobilinogen + H2O <=> Hydroxymethylbilane + 4 Ammonia (R00084, EC 2.5.1.61). Catalysed by hydroxymethylbilane synthase: JL11_16895.
6. Hydroxymethylbilane => Uroporphyrinogen III. Hydroxymethylbilane <=> Uroporphyrinogen III + H2O (R03165, EC 4.2.1.75). Catalysed by uroporphyrinogen-III synthase: JL11_16900.
7. Uroporphyrinogen III => Coproporphyrinogen III. Uroporphyrinogen III <=> Coproporphyrinogen III + 4 CO2 (R03197, EC 4.1.1.37). Catalysed by uroporphyrinogen decarboxylase: JL11_03350.
8. Coproporphyrinogen III => Protoporphyrinogen IX. Coproporphyrinogen III + Oxygen <=> Protoporphyrinogen IX + 2 CO2 + 2 H2O (R03220, EC 1.3.3.3). Catalysed by coproporphyrinogen III oxidase: JL11_14185. Alternatively: Coproporphyrinogen III + 2 S-Adenosyl-L-methionine <=> Protoporphyrinogen IX + 2 CO2 + 2 L-Methionine + 2 5'-Deoxyadenosine (R06895, EC 1.3.98.3). Catalysed by oxygen-independent coproporphyrinogen III oxidase: JL11_14650.
9. Protoporphyrinogen IX => Protoporphyrin. Protoporphyrinogen IX + 3 Acceptor <=> Protoporphyrin + 3 Reduced acceptor (R12605, EC 1.3.99.-). Catalysed by protoporphyrinogen IX oxidase: JL11_03360.
10. Protoporphyrin => Heme. Protoporphyrin + Fe2+ <=> Heme + 2 H+ (R00310, EC 4.98.1.1). Catalysed by protoporphyrin/coproporphyrin ferrochelatase: JL11_03355.

Pimeloyl-ACP biosynthesis, BioC-BioH pathway, malonyl-ACP => pimeloyl-ACP (module M00572, partly present):
1. Malonyl-[acyl-carrier protein] => Malonyl-[acp] methyl ester. Reaction R09543. No gene is listed for this step.
2. Malonyl-[acp] methyl ester => 3-Ketoglutaryl-[acp] methyl ester. Malonyl-[acp] methyl ester + Malonyl-[acyl-carrier protein] <=> 3-Ketoglutaryl-[acp] methyl ester + CO2 + Acyl-carrier protein (R10115, EC 2.3.1.179, 2.3.1.41). Catalysed by 3-oxoacyl-[acyl-carrier-protein] synthase I: JL11_04205; 3-oxoacyl-[acyl-carrier-protein] synthase II: JL11_11755.
3. 3-Ketoglutaryl-[acp] methyl ester => 3-Hydroxyglutaryl-[acp] methyl ester. 3-Ketoglutaryl-[acp] methyl ester + NADPH + H+ <=> 3-Hydroxyglutaryl-[acp] methyl ester + NADP+ (R10116, EC 1.1.1.100). Catalysed by 3-oxoacyl-[acyl-carrier protein] reductase: JL11_10615, JL11_11765, fabG (JL11_14605).
4. 3-Hydroxyglutaryl-[acp] methyl ester => Enoylglutaryl-[acp] methyl ester. 3-Hydroxyglutaryl-[acp] methyl ester <=> Enoylglutaryl-[acp] methyl ester + H2O (R10117, EC 4.2.1.59). Catalysed by 3-hydroxyacyl-[acyl-carrier-protein] dehydratase: JL11_10130.
5. Enoylglutaryl-[acp] methyl ester => Glutaryl-[acp] methyl ester. Enoylglutaryl-[acp] methyl ester + NADPH + H+ <=> Glutaryl-[acp] methyl ester + NADP+ (R10118, EC 1.3.1.10). Catalysed by enoyl-[acyl-carrier protein] reductase I: JL11_00985.
6. Glutaryl-[acp] methyl ester => 3-Ketopimeloyl-[acp] methyl ester. Glutaryl-[acp] methyl ester + Malonyl-[acyl-carrier protein] <=> 3-Ketopimeloyl-[acp] methyl ester + CO2 + Acyl-carrier protein (R10119, EC 2.3.1.179, 2.3.1.41). Catalysed by 3-oxoacyl-[acyl-carrier-protein] synthase I: JL11_04205; 3-oxoacyl-[acyl-carrier-protein] synthase II: JL11_11755.
7. 3-Ketopimeloyl-[acp] methyl ester => 3-Hydroxypimeloyl-[acp] methyl ester. 3-Ketopimeloyl-[acp] methyl ester + NADPH + H+ <=> 3-Hydroxypimeloyl-[acp] methyl ester + NADP+ (R10120, EC 1.1.1.100). Catalysed by 3-oxoacyl-[acyl-carrier protein] reductase: JL11_10615, JL11_11765, fabG.
8. 3-Hydroxypimeloyl-[acp] methyl ester => Enoylpimeloyl-[acp] methyl ester. 3-Hydroxypimeloyl-[acp] methyl ester <=> Enoylpimeloyl-[acp] methyl ester + H2O (R10121, EC 4.2.1.59). Catalysed by 3-hydroxyacyl-[acyl-carrier-protein] dehydratase: JL11_10130.
9. Enoylpimeloyl-[acp] methyl ester => Pimeloyl-[acyl-carrier protein] methyl ester. Enoylpimeloyl-[acp] methyl ester + NADPH + H+ <=> Pimeloyl-[acyl-carrier protein] methyl ester + NADP+ (R10122, EC 1.3.1.10). Catalysed by enoyl-[acyl-carrier protein] reductase I: JL11_00985.
10. Pimeloyl-[acyl-carrier protein] methyl ester => Pimeloyl-[acyl-carrier protein]. Pimeloyl-[acyl-carrier protein] methyl ester + H2O <=> Pimeloyl-[acyl-carrier protein] + Methanol (R09725, EC 3.1.1.85). Catalysed by pimeloyl-[acyl-carrier protein] methyl ester esterase: JL11_02435, JL11_16440.

Riboflavin biosynthesis, plants and bacteria, GTP => riboflavin/FMN/FAD (module M00125, partly present):
1. GTP => 2,5-Diamino-6-(5-phospho-D-ribosylamino)pyrimidin-4(3H)-one. GTP + 4 H2O <=> Formate + 2,5-Diamino-6-(5-phospho-D-ribosylamino)pyrimidin-4(3H)-one + 2 Orthophosphate (R00425, EC 3.5.4.25). Catalysed by 3,4-dihydroxy 2-butanone 4-phosphate synthase / GTP cyclohydrolase II: JL11_12690.
2. 2,5-Diamino-6-(5-phospho-D-ribosylamino)pyrimidin-4(3H)-one => 5-Amino-6-(5'-phosphoribosylamino)uracil. 2,5-Diamino-6-(5-phospho-D-ribosylamino)pyrimidin-4(3H)-one + H2O <=> 5-Amino-6-(5'-phosphoribosylamino)uracil + Ammonia (R03459, EC 3.5.4.26). Catalysed by diaminohydroxyphosphoribosylaminopyrimidine deaminase / 5-amino-6-(5-phosphoribosylamino)uracil reductase: JL11_12700, JL11_17005.
3. 5-Amino-6-(5'-phosphoribosylamino)uracil => 5-Amino-6-(5'-phospho-D-ribitylamino)uracil. 5-Amino-6-(5'-phospho-D-ribitylamino)uracil + NADP+ <=> 5-Amino-6-(5'-phosphoribosylamino)uracil + NADPH + H+ (R03458, EC 1.1.1.193). Catalysed by diaminohydroxyphosphoribosylaminopyrimidine deaminase / 5-amino-6-(5-phosphoribosylamino)uracil reductase: JL11_12700, JL11_17005.
4. 5-Amino-6-(5'-phospho-D-ribitylamino)uracil => 5-Amino-6-(1-D-ribitylamino)uracil. Reaction R07280. No gene is listed for this step.
5. New starting compound: D-Ribulose 5-phosphate => L-3,4-Dihydroxybutan-2-one 4-phosphate. D-Ribulose 5-phosphate <=> L-3,4-Dihydroxybutan-2-one 4-phosphate + Formate (R07281, EC 4.1.99.12). Catalysed by 3,4-dihydroxy 2-butanone 4-phosphate synthase / GTP cyclohydrolase II: JL11_12690.
6. 5-Amino-6-(1-D-ribitylamino)uracil + L-3,4-Dihydroxybutan-2-one 4-phosphate => 6,7-Dimethyl-8-(D-ribityl)lumazine. 5-Amino-6-(1-D-ribitylamino)uracil + L-3,4-Dihydroxybutan-2-one 4-phosphate <=> 6,7-Dimethyl-8-(D-ribityl)lumazine + 2 H2O + Orthophosphate (R04457, EC 2.5.1.78). Catalysed by 6,7-dimethyl-8-ribityllumazine synthase: JL11_12685.
7. 6,7-Dimethyl-8-(D-ribityl)lumazine => Riboflavin. 2 6,7-Dimethyl-8-(D-ribityl)lumazine <=> Riboflavin + 5-Amino-6-(1-D-ribitylamino)uracil (R00066, EC 2.5.1.9). Catalysed by riboflavin synthase: JL11_12695.
8. Riboflavin => FMN. ATP + Riboflavin <=> ADP + FMN (R00549, EC 2.7.1.26). Catalysed by riboflavin kinase / FMN adenylyltransferase: JL11_06770.
9. FMN => FAD. ATP + FMN <=> Diphosphate + FAD (R00161, EC 2.7.7.2). Catalysed by riboflavin kinase / FMN adenylyltransferase: JL11_06770.

Ubiquinone biosynthesis, prokaryotes, chorismate (+ polyprenyl-PP) => ubiquinol (module M00117, partly present):
1. Chorismate <=> 4-Hydroxybenzoate. Reaction R01302. No gene is listed for this step.
2. 4-Hydroxybenzoate + all-trans-Polyprenyl diphosphate => 4-Hydroxy-3-polyprenylbenzoate. all-trans-Polyprenyl diphosphate + 4-Hydroxybenzoate <=> 4-Hydroxy-3-polyprenylbenzoate + Diphosphate (R05000, EC 2.5.1.39). Catalysed by 4-hydroxybenzoate polyprenyltransferase: JL11_16430.
3. 4-Hydroxy-3-polyprenylbenzoate => 2-Polyprenylphenol. 2-Polyprenylphenol + CO2 <=> 4-Hydroxy-3-polyprenylbenzoate (R04985, EC 4.1.1.98). Catalysed by 4-hydroxy-3-polyprenylbenzoate decarboxylase: JL11_14265; flavin prenyltransferase: JL11_09280.
4. 2-Polyprenylphenol => 2-Polyprenyl-6-hydroxyphenol. Reaction R08768. No gene is listed for this step.
5. 2-Polyprenyl-6-hydroxyphenol => 2-Polyprenyl-6-methoxyphenol. 2-Polyprenyl-6-hydroxyphenol + S-Adenosyl-L-methionine <=> 2-Polyprenyl-6-methoxyphenol + S-Adenosyl-L-homocysteine (R08769, EC 2.1.1.222). Catalysed by 2-polyprenyl-6-hydroxyphenyl methylase / 3-demethylubiquinone-9 3-methyltransferase: JL11_02460.
6. 2-Polyprenyl-6-methoxyphenol => 2-Methoxy-6-all-trans-polyprenyl-1,4-benzoquinol. 2-Polyprenyl-6-methoxyphenol + Oxygen <=> 2-Methoxy-6-all-trans-polyprenyl-1,4-benzoquinol + H2O (R12658, EC 1.14.13.-). Catalysed by 2-octaprenyl-6-methoxyphenol hydroxylase: JL11_03475.
7. 2-Methoxy-6-all-trans-polyprenyl-1,4-benzoquinol => 5-Methoxy-2-methyl-3-(all-trans-polyprenyl)benzene-1,4-diol. S-Adenosyl-L-methionine + 2-Methoxy-6-all-trans-polyprenyl-1,4-benzoquinol <=> S-Adenosyl-L-homocysteine + 5-Methoxy-2-methyl-3-(all-trans-polyprenyl)benzene-1,4-diol (R09737, EC 2.1.1.201). Catalysed by demethylmenaquinone methyltransferase / 2-methoxy-6-polyprenyl-1,4-benzoquinol methylase: JL11_03935.
8. 5-Methoxy-2-methyl-3-(all-trans-polyprenyl)benzene-1,4-diol => 3-Demethylubiquinol. 5-Methoxy-2-methyl-3-(all-trans-polyprenyl)benzene-1,4-diol + Reduced acceptor + Oxygen <=> 3-Demethylubiquinol + Acceptor + H2O (R12067, EC 1.14.99.60). Catalysed by 3-demethoxyubiquinol 3-hydroxylase: JL11_01415.
9. 3-Demethylubiquinol => Ubiquinol. S-Adenosyl-L-methionine + 3-Demethylubiquinol <=> S-Adenosyl-L-homocysteine + Ubiquinol (R12657, EC 2.1.1.64). Catalysed by 2-polyprenyl-6-hydroxyphenyl methylase / 3-demethylubiquinone-9 3-methyltransferase: JL11_02460.

De novo pyrimidine biosynthesis, glutamine (+ PRPP) => UMP (module M00051, partly present):
1. L-Glutamine => Carbamoyl phosphate. 2 ATP + L-Glutamine + HCO3- + H2O <=> 2 ADP + Orthophosphate + L-Glutamate + Carbamoyl phosphate (R00575, EC 6.3.5.5). Catalysed by carbamoyl-phosphate synthase large subunit: JL11_16010; carbamoyl-phosphate synthase small subunit: JL11_16555.
2. Carbamoyl phosphate => N-Carbamoyl-L-aspartate. Carbamoyl phosphate + L-Aspartate <=> Orthophosphate + N-Carbamoyl-L-aspartate (R01397, EC 2.1.3.2). Catalysed by aspartate carbamoyltransferase catalytic subunit: pyrB (JL11_13545).
3. N-Carbamoyl-L-aspartate => (S)-Dihydroorotate. (S)-Dihydroorotate + H2O <=> N-Carbamoyl-L-aspartate (R01993, EC 3.5.2.3). Catalysed by dihydroorotase: JL11_13550, JL11_14580.
4. (S)-Dihydroorotate => Orotate. (S)-Dihydroorotate + Quinone <=> Orotate + Hydroquinone (R01868, EC 1.3.5.2). Catalysed by dihydroorotate dehydrogenase: JL11_16290.
5. Orotate + 5-Phospho-alpha-D-ribose 1-diphosphate => Orotidine 5'-phosphate. Orotidine 5'-phosphate + Diphosphate <=> Orotate + 5-Phospho-alpha-D-ribose 1-diphosphate (R01870, EC 2.4.2.10). Catalysed by orotate phosphoribosyltransferase: JL11_11175.
6. Orotidine 5'-phosphate => UMP. Orotidine 5'-phosphate <=> UMP + CO2 (R00965, EC 4.1.1.23). Catalysed by orotidine-5'-phosphate decarboxylase: JL11_03205.

Siroheme biosynthesis, glutamyl-tRNA => siroheme (module M00846, partly present):
1. L-Glutamyl-tRNA(Glu) => (S)-4-Amino-5-oxopentanoate. Reaction R04109. No gene is listed for this step.
2. (S)-4-Amino-5-oxopentanoate => 5-Aminolevulinate. Reaction R02272. No gene is listed for this step.
3. 5-Aminolevulinate => Porphobilinogen. Reaction R00036 (JL11_10230), as in step 4 of module M00121.
4. Porphobilinogen => Hydroxymethylbilane. Reaction R00084 (JL11_16895), as in step 5 of module M00121.
5. Hydroxymethylbilane => Uroporphyrinogen III. Reaction R03165 (JL11_16900), as in step 6 of module M00121.
6. Uroporphyrinogen III => Precorrin 2. 2 S-Adenosyl-L-methionine + Uroporphyrinogen III <=> 2 S-Adenosyl-L-homocysteine + Precorrin 2 (R03194, EC 2.1.1.107). Catalysed by uroporphyrin-III C-methyltransferase / precorrin-2 dehydrogenase / sirohydrochlorin ferrochelatase: JL11_15195.
7. Precorrin 2 => Sirohydrochlorin. Precorrin 2 + NAD+ <=> Sirohydrochlorin + NADH + H+ (R03947, EC 1.3.1.76). Catalysed by uroporphyrin-III C-methyltransferase / precorrin-2 dehydrogenase / sirohydrochlorin ferrochelatase: JL11_15195.
8. Sirohydrochlorin => Siroheme. Siroheme + 2 H+ <=> Fe2+ + Sirohydrochlorin (R02864, EC 4.99.1.4). Catalysed by uroporphyrin-III C-methyltransferase / precorrin-2 dehydrogenase / sirohydrochlorin ferrochelatase: JL11_15195.

Thiamine biosynthesis, prokaryotes, AIR (+ DXP/glycine) => TMP/TPP (module M00895, partly present):
1. Sulfur-carrier protein => Adenylyl-[sulfur-carrier protein]. Reaction R07459. No gene is listed for this step.
2. Adenylyl-[sulfur-carrier protein] => Thiocarboxy-[sulfur-carrier protein]. Reaction R07461. No gene is listed for this step.
3. New starting compound: Glycine => Iminoglycine. Glycine + Oxygen <=> Iminoglycine + Hydrogen peroxide (R07463, EC 1.4.3.19). Catalysed by glycine oxidase: JL11_09615.
4. 1-Deoxy-D-xylulose 5-phosphate + Iminoglycine + Thiocarboxy-[sulfur-carrier protein] => 2-[(2R,5Z)-2-Carboxy-4-methylthiazol-5(2H)-ylidene]ethyl phosphate. 1-Deoxy-D-xylulose 5-phosphate + Iminoglycine + Thiocarboxy-[sulfur-carrier protein] <=> 2-[(2R,5Z)-2-Carboxy-4-methylthiazol-5(2H)-ylidene]ethyl phosphate + Sulfur-carrier protein + 2 H2O (R10247, EC 2.8.1.10). Catalysed by thiazole synthase: JL11_08975.
5. 2-[(2R,5Z)-2-Carboxy-4-methylthiazol-5(2H)-ylidene]ethyl phosphate => 2-(2-Carboxy-4-methylthiazol-5-yl)ethyl phosphate. Reaction R09977. No gene is listed for this step.
6. New starting compound: Aminoimidazole ribotide => 4-Amino-2-methyl-5-(phosphooxymethyl)pyrimidine. Aminoimidazole ribotide + S-Adenosyl-L-methionine <=> 4-Amino-2-methyl-5-(phosphooxymethyl)pyrimidine + 5'-Deoxyadenosine + L-Methionine + Formate + CO (R03472, EC 4.1.99.17). Catalysed by phosphomethylpyrimidine synthase: JL11_05020.
7. 4-Amino-2-methyl-5-(phosphooxymethyl)pyrimidine => 4-Amino-5-hydroxymethyl-2-methylpyrimidine diphosphate. ATP + 4-Amino-2-methyl-5-(phosphooxymethyl)pyrimidine <=> ADP + 4-Amino-5-hydroxymethyl-2-methylpyrimidine diphosphate (R04509, EC 2.7.4.7). Catalysed by hydroxymethylpyrimidine/phosphomethylpyrimidine kinase: JL11_00700.
8. 4-Amino-5-hydroxymethyl-2-methylpyrimidine diphosphate + 2-(2-Carboxy-4-methylthiazol-5-yl)ethyl phosphate => Thiamin monophosphate. 4-Amino-5-hydroxymethyl-2-methylpyrimidine diphosphate + 2-(2-Carboxy-4-methylthiazol-5-yl)ethyl phosphate <=> Thiamin monophosphate + Diphosphate + CO2 (R10712, EC 2.5.1.3). Catalysed by thiamine-phosphate pyrophosphorylase: JL11_03430, JL11_09380.
9. Thiamin monophosphate => Thiamin diphosphate. ATP + Thiamin monophosphate <=> ADP + Thiamin diphosphate (R00617, EC 2.7.4.16). Catalysed by thiamine-monophosphate kinase: JL11_12675.

Pyridoxal phosphate biosynthesis, erythrose-4P => pyridoxal-P (module M00124, partly present):
1. D-Erythrose 4-phosphate <=> 4-Phospho-D-erythronate. Reaction R01825. No gene is listed for this step.
2. 4-Phospho-D-erythronate <=> 2-Oxo-3-hydroxy-4-phosphobutanoate. Reaction R04210. No gene is listed for this step.
3. 2-Oxo-3-hydroxy-4-phosphobutanoate <=> O-Phospho-4-hydroxy-L-threonine. O-Phospho-4-hydroxy-L-threonine + 2-Oxoglutarate <=> 2-Oxo-3-hydroxy-4-phosphobutanoate + L-Glutamate (R05085, EC 2.6.1.52). Catalysed by phosphoserine aminotransferase: JL11_06310.
4. O-Phospho-4-hydroxy-L-threonine => 2-Amino-3-oxo-4-phosphonooxybutyrate. O-Phospho-4-hydroxy-L-threonine + NAD+ <=> 2-Amino-3-oxo-4-phosphonooxybutyrate + NADH + H+ (R05681, EC 1.1.1.262). Catalysed by 4-hydroxythreonine-4-phosphate dehydrogenase: JL11_11725.
5. 2-Amino-3-oxo-4-phosphonooxybutyrate => 3-Amino-2-oxopropyl phosphate. 2-Amino-3-oxo-4-phosphonooxybutyrate <=> 3-Amino-2-oxopropyl phosphate + CO2 (R07406, EC 1.1.1.262). Catalysed by 4-hydroxythreonine-4-phosphate dehydrogenase: JL11_11725.
6. 3-Amino-2-oxopropyl phosphate => Pyridoxine phosphate. 3-Amino-2-oxopropyl phosphate + 1-Deoxy-D-xylulose 5-phosphate <=> Pyridoxine phosphate + Orthophosphate + 2 H2O (R05838, EC 2.6.99.2). Catalysed by pyridoxine 5-phosphate synthase: JL11_11180.
7. Pyridoxine phosphate => Pyridoxal phosphate. Pyridoxine phosphate + Oxygen <=> Hydrogen peroxide + Pyridoxal phosphate (R00278, EC 1.4.3.5). Catalysed by pyridoxamine 5'-phosphate oxidase: JL11_09420.

NAD biosynthesis, aspartate => quinolinate => NAD (module M00115, partly present):
1. L-Aspartate => Iminoaspartate. L-Aspartate + Oxygen <=> Iminoaspartate + Hydrogen peroxide (R00481, EC 1.4.3.16). Catalysed by L-aspartate oxidase: JL11_16105.
2. Iminoaspartate => Quinolinate. Quinolinate + 2 H2O + Orthophosphate <=> Iminoaspartate + Glycerone phosphate (R04292, EC 2.5.1.72). Catalysed by quinolinate synthase: JL11_16115.
3. Quinolinate => Nicotinate D-ribonucleotide. Nicotinate D-ribonucleotide + Diphosphate + CO2 <=> Quinolinate + 5-Phospho-alpha-D-ribose 1-diphosphate (R03348, EC 2.4.2.19). Catalysed by nicotinate-nucleotide pyrophosphorylase (carboxylating): JL11_16100.
4. Nicotinate D-ribonucleotide => Deamino-NAD+. ATP + Nicotinate D-ribonucleotide <=> Diphosphate + Deamino-NAD+ (R03005, EC 2.7.7.18). Catalysed by nicotinate-nucleotide adenylyltransferase: JL11_01035.
5. Deamino-NAD+ => NAD+. Reaction R00189 or R00257. No gene is listed for this step.

Pantothenate biosynthesis, valine/L-aspartate => pantothenate (module M00119, partly present):
1. L-Valine <=> 3-Methyl-2-oxobutanoic acid. L-Valine + 2-Oxoglutarate <=> 3-Methyl-2-oxobutanoic acid + L-Glutamate (R01214, EC 2.6.1.42). Catalysed by branched-chain amino acid aminotransferase: JL11_15885.
2. 3-Methyl-2-oxobutanoic acid => 2-Dehydropantoate. 5,10-Methylenetetrahydrofolate + 3-Methyl-2-oxobutanoic acid + H2O <=> Tetrahydrofolate + 2-Dehydropantoate (R01226, EC 2.1.2.11). Catalysed by 3-methyl-2-oxobutanoate hydroxymethyltransferase: JL11_13020.
3. 2-Dehydropantoate => (R)-Pantoate. Reaction R02472. No gene is listed for this step.
4. New starting compound: L-Aspartate => beta-Alanine. L-Aspartate <=> beta-Alanine + CO2 (R00489, EC 4.1.1.11). Catalysed by aspartate 1-decarboxylase: JL11_15510.
5. (R)-Pantoate + beta-Alanine => Pantothenate. ATP + (R)-Pantoate + beta-Alanine <=> AMP + Diphosphate + Pantothenate (R02473, EC 6.3.2.1). Catalysed by pantoate--beta-alanine ligase: JL11_14125.

C1-unit interconversion, prokaryotes (module M00140, partly present):
1. Tetrahydrofolate => 5,10-Methylenetetrahydrofolate. 5,10-Methylenetetrahydrofolate + Glycine + H2O <=> Tetrahydrofolate + L-Serine (R00945, EC 2.1.2.1). Catalysed by glycine hydroxymethyltransferase: glyA (JL11_12710).
2. 5,10-Methylenetetrahydrofolate <=> 5,10-Methenyltetrahydrofolate. 5,10-Methylenetetrahydrofolate + NADP+ <=> 5,10-Methenyltetrahydrofolate + NADPH (R01220, EC 1.5.1.5). Catalysed by methylenetetrahydrofolate dehydrogenase (NADP+) / methenyltetrahydrofolate cyclohydrolase: JL11_11620.
3. 5,10-Methenyltetrahydrofolate <=> 10-Formyltetrahydrofolate. 5,10-Methenyltetrahydrofolate + H2O <=> 10-Formyltetrahydrofolate + H+ (R01655, EC 3.5.4.9). Catalysed by methylenetetrahydrofolate dehydrogenase (NADP+) / methenyltetrahydrofolate cyclohydrolase: JL11_11620.
4. 10-Formyltetrahydrofolate => Tetrahydrofolate. Reaction R00943. No gene is listed for this step.

Further reactions:
- Hydrogenobyrinate a,c diamide => Cob(II)yrinate a,c diamide. Hydrogenobyrinate a,c diamide + Cobalt ion + ATP + H2O <=> Cob(II)yrinate a,c diamide + Orthophosphate + ADP + H+ (R05227, EC 6.6.1.2). Catalysed by cobaltochelatase CobS: JL11_10360; cobaltochelatase CobT: JL11_02895.
- Demethylmenaquinol => Menaquinol. Demethylmenaquinol + S-Adenosyl-L-methionine <=> Menaquinol + S-Adenosyl-L-homocysteine (R09736, EC 2.1.1.163). Catalysed by demethylmenaquinone methyltransferase / 2-methoxy-6-polyprenyl-1,4-benzoquinol methylase: JL11_03935.
- Cob(II)yrinate a,c diamide => Adenosyl cobyrinate a,c diamide. 2 ATP + 2 Cob(II)yrinate a,c diamide + [Reduced NADPH---hemoprotein reductase] <=> 2 Triphosphate + 2 Adenosyl cobyrinate a,c diamide + [Oxidized NADPH---hemoprotein reductase] (R12184, EC 2.5.1.17). Catalysed by cob(I)alamin adenosyltransferase: JL11_03775.
- Coproporphyrin III => Fe-coproporphyrin III. Fe-coproporphyrin III + 2 H+ <=> Coproporphyrin III + Fe2+ (R11329, EC 4.99.1.9). Catalysed by protoporphyrin/coproporphyrin ferrochelatase: JL11_03355.
- L-Tryptophan => L-Formylkynurenine. L-Tryptophan + Oxygen <=> L-Formylkynurenine (R00678, EC 1.13.11.11). Catalysed by tryptophan 2,3-dioxygenase: JL11_03835.
- Glycine => 5-Aminolevulinate. Succinyl-CoA + Glycine <=> 5-Aminolevulinate + CoA + CO2 (R00830, EC 2.3.1.37). Catalysed by 5-aminolevulinate synthase: JL11_12725.
- D-Glucose 1-phosphate => UDP-glucose. UTP + D-Glucose 1-phosphate <=> Diphosphate + UDP-glucose (R00289, EC 2.7.7.9). Catalysed by UTP--glucose-1-phosphate uridylyltransferase: JL11_00980.
- UDP-glucose => UDP-glucuronate. UDP-glucose + H2O + 2 NAD+ <=> UDP-glucuronate + 2 NADH + 2 H+ (R00286, EC 1.1.1.22). Catalysed by UDPglucose 6-dehydrogenase: JL11_06730.
- L-Gulonate => L-Gulono-1,4-lactone. L-Gulono-1,4-lactone + H2O <=> L-Gulonate (R02933, EC 3.1.1.17). Catalysed by gluconolactonase: JL11_13080.
- Thiamin monophosphate => Thiamine. Thiamin monophosphate + H2O <=> Thiamine + Orthophosphate (R02135, EC 3.1.3.1). Catalysed by alkaline phosphatase: JL11_04000.
- Chorismate => 4-Amino-4-deoxychorismate. Chorismate + L-Glutamine <=> 4-Amino-4-deoxychorismate + L-Glutamate (R01716, EC 2.6.1.85). Catalysed by para-aminobenzoate synthetase component I: JL11_02385.
- Phylloquinone => Phylloquinol. Phylloquinone + NADH + H+ <=> Phylloquinol + NAD+ (R03816, EC 1.6.5.2). Catalysed by NAD(P)H dehydrogenase (quinone): JL11_12230.
- Heme => Heme O. Heme + H2O + trans,trans-Farnesyl diphosphate <=> Heme O + Diphosphate (R07411, EC 2.5.1.141). Catalysed by heme o synthase: JL11_16400.
- Heme O => Heme A. Heme O + H2O + 2 Acceptor <=> Heme A + 2 Reduced acceptor (R07412, EC 1.17.99.9). Catalysed by heme a synthase: JL11_12605.
- GTP => 7,8-Dihydroneopterin 3'-triphosphate. GTP + H2O <=> 7,8-Dihydroneopterin 3'-triphosphate + Formate (R00424, EC 3.5.4.16). Catalysed by GTP cyclohydrolase IA: JL11_00755, JL11_14230.
- 7,8-Dihydroneopterin 3'-triphosphate => 6-Pyruvoyltetrahydropterin. 7,8-Dihydroneopterin 3'-triphosphate <=> 6-Pyruvoyltetrahydropterin + Triphosphate (R04286, EC 4.2.3.12). Catalysed by 6-pyruvoyltetrahydropterin/6-carboxytetrahydropterin synthase: JL11_08025.
- 4-Methyl-5-(2-phosphooxyethyl)thiazole + 4-Amino-5-hydroxymethyl-2-methylpyrimidine diphosphate => Thiamin monophosphate. 4-Amino-5-hydroxymethyl-2-methylpyrimidine diphosphate + 4-Methyl-5-(2-phosphooxyethyl)thiazole <=> Diphosphate + Thiamin monophosphate (R03223, EC 2.5.1.3). Catalysed by thiamine-phosphate pyrophosphorylase: JL11_03430, JL11_09380.
- Menaquinone => Menaquinol. Menaquinone + H+ + NADH <=> Menaquinol + NAD+ (R02964, EC 1.6.5.2). Catalysed by NAD(P)H dehydrogenase (quinone): JL11_12230.
- NAD+ => NADP+. ATP + NAD+ <=> ADP + NADP+ (R00104, EC 2.7.1.23). Catalysed by NAD+ kinase: JL11_09640.
- Dihydrofolate <=> Folate. Dihydrofolate + NAD+ <=> Folate + NADH + H+ (R02235, EC 1.5.1.3). Catalysed by dihydrofolate reductase: JL11_12045.
- Folate => Tetrahydrofolate. Tetrahydrofolate + 2 NAD+ <=> Folate + 2 NADH + 2 H+ (R00937, EC 1.5.1.3). Catalysed by dihydrofolate reductase: JL11_12045.
- Tetrahydrofolate <=> THF-L-glutamate. ATP + Tetrahydrofolate + L-Glutamate <=> ADP + Orthophosphate + THF-L-glutamate (R00942, EC 6.3.2.17). Catalysed by dihydrofolate synthase / folylpolyglutamate synthase: JL11_01565.
- Folate => Tetrahydrofolate. Tetrahydrofolate + 2 NADP+ <=> Folate + 2 NADPH + 2 H+ (R00940, EC 1.5.1.3). Catalysed by dihydrofolate reductase: JL11_12045.
- Dihydrofolate <=> Folate. Dihydrofolate + NADP+ <=> Folate + NADPH + H+ (R02236, EC 1.5.1.3). Catalysed by dihydrofolate reductase: JL11_12045.
- UDP-glucuronate <=> UDP-D-galacturonate (R01385, EC 5.1.3.6). Catalysed by UDP-glucuronate 4-epimerase: JL11_06725.
- 4-Amino-5-hydroxymethyl-2-methylpyrimidine => 4-Amino-2-methyl-5-(phosphooxymethyl)pyrimidine. ATP + 4-Amino-5-hydroxymethyl-2-methylpyrimidine <=> ADP + 4-Amino-2-methyl-5-(phosphooxymethyl)pyrimidine (R03471, EC 2.7.1.49). Catalysed by hydroxymethylpyrimidine/phosphomethylpyrimidine kinase: JL11_00700.
- Enzyme N6-(dihydrolipoyl)lysine <=> Enzyme N6-(lipoyl)lysine. Enzyme N6-(dihydrolipoyl)lysine + NAD+ <=> Enzyme N6-(lipoyl)lysine + NADH + H+ (R07618, EC 1.8.1.4). Catalysed by dihydrolipoyl dehydrogenase: JL11_03025, JL11_03605, JL11_10760, JL11_12155.
- L-Methionine => S-Adenosyl-L-methionine. Orthophosphate + Diphosphate + S-Adenosyl-L-methionine <=> ATP + L-Methionine + H2O (R00177, EC 2.5.1.6). Catalysed by S-adenosylmethionine synthetase: JL11_16995.
- Nicotinamide => Nicotinate. Nicotinamide + H2O <=> Nicotinate + Ammonia (R01268, EC 3.5.1.19). Catalysed by nicotinamidase/pyrazinamidase: JL11_14430.
- Nicotinate => Nicotinate D-ribonucleotide. Nicotinate D-ribonucleotide + Diphosphate + ADP + Orthophosphate <=> Nicotinate + 5-Phospho-alpha-D-ribose 1-diphosphate + ATP + H2O + H+ (R01724, EC 6.3.4.21). Catalysed by nicotinate phosphoribosyltransferase: JL11_13885.
- Cob(I)alamin => Cobamide coenzyme. ATP + Cob(I)alamin <=> Triphosphate + Cobamide coenzyme (R01492, EC 2.5.1.17). Catalysed by cob(I)alamin adenosyltransferase: JL11_03775.
- 3-(4-Hydroxyphenyl)pyruvate => Homogentisate. 3-(4-Hydroxyphenyl)pyruvate + Oxygen <=> Homogentisate + CO2 (R02521, EC 1.13.11.27). Catalysed by 4-hydroxyphenylpyruvate dioxygenase: JL11_01440.
- L-Cysteine => [Enzyme]-S-sulfanylcysteine. [Enzyme]-cysteine + L-Cysteine <=> [Enzyme]-S-sulfanylcysteine + L-Alanine (R07460, EC 2.8.1.7). Catalysed by cysteine desulfurase: JL11_10450.
- 7,8-Dihydrobiopterin => Tetrahydrobiopterin. Tetrahydrobiopterin + NADP+ <=> 7,8-Dihydrobiopterin + NADPH + H+ (R11765, EC 1.5.1.3). Catalysed by dihydrofolate reductase: JL11_12045.
- THF-polyglutamate <=> THF-polyglutamate. ATP + THF-polyglutamate(n) + L-Glutamate <=> ADP + Orthophosphate + THF-polyglutamate(n+1) (R04241, EC 6.3.2.17). Catalysed by dihydrofolate synthase / folylpolyglutamate synthase: JL11_01565.

Modules complete in this genome:
- Tetrahydrofolate biosynthesis, GTP => THF (M00126)
- Adenine ribonucleotide biosynthesis, IMP => ADP,ATP (M00049)
- Pyrimidine ribonucleotide biosynthesis, UMP => UDP/UTP,CDP/CTP (M00052)
- Glutathione biosynthesis, glutamate => glutathione (M00118)
- Coenzyme A biosynthesis, pantothenate => CoA (M00120)
- Lipoic acid biosynthesis, plants and bacteria, octanoyl-ACP => dihydrolipoyl-E2/H (M00881)
